A KEGG organism pathway
Organism: Yersinia pestis Angola (Prokaryotes > Bacteria > Enterobacteria > Yersinia)
Genes are placed on KEGG's reference pathway by orthology. The organism may not use every step.

[Reaction sequence 1 (genes listed for only part of it)]
(1) L-Methionine => S-Adenosyl-L-methionine. Orthophosphate + Diphosphate + S-Adenosyl-L-methionine <=> ATP + L-Methionine + H2O (R00177, EC 2.5.1.6). Catalysed by S-adenosylmethionine synthetase: metK (YpAngola_A3347).
(2) S-Adenosyl-L-methionine => S-Adenosylmethioninamine. S-Adenosyl-L-methionine + H+ <=> S-Adenosylmethioninamine + CO2 (R00178, EC 4.1.1.50). Catalysed by S-adenosylmethionine decarboxylase: speD (YpAngola_A1024).
(3) S-Adenosylmethioninamine => 5'-Methylthioadenosine. S-Adenosylmethioninamine + Putrescine <=> 5'-Methylthioadenosine + Spermidine (R01920, EC 2.5.1.16). Catalysed by spermidine synthase: speE (YpAngola_A1023).
(4) 5'-Methylthioadenosine => 5-Methylthio-D-ribose. 5'-Methylthioadenosine + H2O <=> Adenine + 5-Methylthio-D-ribose (R01401, EC 3.2.2.9). Catalysed by adenosylhomocysteine nucleosidase: mtnN (YpAngola_A0989).
(5) 5-Methylthio-D-ribose => S-Methyl-5-thio-D-ribose 1-phosphate. ATP + 5-Methylthio-D-ribose <=> ADP + S-Methyl-5-thio-D-ribose 1-phosphate (R04143, EC 2.7.1.100). Catalysed by 5-methylthioribose kinase: mtnK (YpAngola_A3327).
Alternative to steps 4-5: 5'-Methylthioadenosine => S-Methyl-5-thio-D-ribose 1-phosphate. 5'-Methylthioadenosine + Orthophosphate <=> Adenine + S-Methyl-5-thio-D-ribose 1-phosphate (R01402, EC 2.4.2.28). Catalysed by purine-nucleoside/S-methyl-5'-thioadenosine phosphorylase / adenosine deaminase: YpAngola_A3476.
(6) S-Methyl-5-thio-D-ribose 1-phosphate <=> S-Methyl-5-thio-D-ribulose 1-phosphate (R04420, EC 5.3.1.23). Catalysed by methylthioribose-1-phosphate isomerase: YpAngola_A3328.
(7) S-Methyl-5-thio-D-ribulose 1-phosphate => 2,3-Diketo-5-methylthiopentyl-1-phosphate. S-Methyl-5-thio-D-ribulose 1-phosphate <=> 2,3-Diketo-5-methylthiopentyl-1-phosphate + H2O (R07392, EC 4.2.1.109). Catalysed by methylthioribulose-1-phosphate dehydratase: mtnB (YpAngola_A3331).
(8) 2,3-Diketo-5-methylthiopentyl-1-phosphate => 2-Hydroxy-3-keto-5-methylthiopentenyl-1-phosphate. Reaction R07393. No gene is listed for this step.
(9) 2-Hydroxy-3-keto-5-methylthiopentenyl-1-phosphate => 1,2-Dihydroxy-5-(methylthio)pent-1-en-3-one. Reaction R07394. No gene is listed for this step.
Alternative to steps 8-9: 2,3-Diketo-5-methylthiopentyl-1-phosphate => 1,2-Dihydroxy-5-(methylthio)pent-1-en-3-one. 2,3-Diketo-5-methylthiopentyl-1-phosphate + H2O <=> 1,2-Dihydroxy-5-(methylthio)pent-1-en-3-one + Orthophosphate (R07395, EC 3.1.3.77). Catalysed by enolase-phosphatase E1: YpAngola_A3330.
(10) 1,2-Dihydroxy-5-(methylthio)pent-1-en-3-one => 4-Methylthio-2-oxobutanoic acid. 1,2-Dihydroxy-5-(methylthio)pent-1-en-3-one + Oxygen <=> 4-Methylthio-2-oxobutanoic acid + Formate (R07364, EC 1.13.11.54). Catalysed by 1,2-dihydroxy-3-keto-5-methylthiopentene dioxygenase: YpAngola_A3329.
(11) 4-Methylthio-2-oxobutanoic acid => L-Methionine. 4-Methylthio-2-oxobutanoic acid + L-Glutamate <=> L-Methionine + 2-Oxoglutarate (R07396, EC 2.6.1.57). Catalysed by aromatic-amino-acid transaminase: tyrB (YpAngola_A0753).

[Reaction sequence 2 (genes listed for only part of it)]
(1) L-Aspartate => 4-Phospho-L-aspartate. ATP + L-Aspartate <=> ADP + 4-Phospho-L-aspartate (R00480, EC 2.7.2.4). Catalysed by aspartate kinase: YpAngola_A3919; bifunctional aspartokinase / homoserine dehydrogenase 1: thrA (YpAngola_A0808); bifunctional aspartokinase / homoserine dehydrogenase 2: metL (YpAngola_A3806).
(2) 4-Phospho-L-aspartate => L-Aspartate 4-semialdehyde. L-Aspartate 4-semialdehyde + Orthophosphate + NADP+ <=> 4-Phospho-L-aspartate + NADPH + H+ (R02291, EC 1.2.1.11). Catalysed by aspartate-semialdehyde dehydrogenase: asd (YpAngola_A4112).
(3) L-Aspartate 4-semialdehyde <=> L-Homoserine. L-Homoserine + NAD+ <=> L-Aspartate 4-semialdehyde + NADH + H+ (R01773, EC 1.1.1.3). Catalysed by bifunctional aspartokinase / homoserine dehydrogenase 1: thrA; bifunctional aspartokinase / homoserine dehydrogenase 2: metL. Alternatively: L-Homoserine + NADP+ <=> L-Aspartate 4-semialdehyde + NADPH + H+ (R01775, EC 1.1.1.3). Catalysed by bifunctional aspartokinase / homoserine dehydrogenase 1: thrA; bifunctional aspartokinase / homoserine dehydrogenase 2: metL.
(4) L-Homoserine <=> O-Succinyl-L-homoserine. Succinyl-CoA + L-Homoserine <=> CoA + O-Succinyl-L-homoserine (R01777, EC 2.3.1.46). Catalysed by homoserine O-succinyltransferase/O-acetyltransferase: metA (YpAngola_A0637).
(5) O-Succinyl-L-homoserine => L-Cystathionine. O-Succinyl-L-homoserine + L-Cysteine <=> L-Cystathionine + Succinate (R03260, EC 2.5.1.48). Catalysed by cystathionine gamma-synthase: metB (YpAngola_A3807).
(6) From the product of step 3: L-Homoserine => O-Phospho-L-homoserine. ATP + L-Homoserine <=> ADP + O-Phospho-L-homoserine (R01771, EC 2.7.1.39). Catalysed by homoserine kinase: thrB (YpAngola_A0807).
(7) O-Phospho-L-homoserine => L-Cystathionine. Reaction R13363. No gene is listed for this step.
(8) L-Cystathionine => L-Homocysteine. L-Cystathionine + H2O <=> L-Homocysteine + Ammonia + Pyruvate (R01286, EC 4.4.1.13). Catalysed by cysteine-S-conjugate beta-lyase: metC1 (YpAngola_A0269), metC2 (YpAngola_A0645); cysteine-S-conjugate beta-lyase: YpAngola_A2760.
(9) L-Homocysteine => L-Methionine. 5-Methyltetrahydrofolate + L-Homocysteine <=> Tetrahydrofolate + L-Methionine (R00946, EC 2.1.1.13). Catalysed by 5-methyltetrahydrofolate--homocysteine methyltransferase: metH (YpAngola_A3923). Alternatively: 5-Methyltetrahydropteroyltri-L-glutamate + L-Homocysteine <=> Tetrahydropteroyltri-L-glutamate + L-Methionine (R04405, EC 2.1.1.14). Catalysed by 5-methyltetrahydropteroyltriglutamate--homocysteine methyltransferase: metE (YpAngola_A3648).

[Reaction sequence 3]
(1) L-Serine <=> O-Acetyl-L-serine. L-Serine + Acetyl-CoA <=> O-Acetyl-L-serine + CoA (R00586, EC 2.3.1.30). Catalysed by serine O-acetyltransferase: cysE (YpAngola_A0074).
(2) O-Acetyl-L-serine + Hydrogen sulfide => L-Cysteine. O-Acetyl-L-serine + Hydrogen sulfide <=> L-Cysteine + Acetate (R00897, EC 2.5.1.47). Catalysed by cysteine synthase: YpAngola_A4139, YpAngola_A3043.

[Reaction sequence 4 (genes listed for only part of it)]
(1) L-Methionine => S-Adenosyl-L-methionine. Reaction R00177 (metK), as in step 1 of reaction sequence 1.
(2) S-Adenosyl-L-methionine => S-Adenosyl-L-homocysteine. Reaction R10404. No gene is listed for this step.
(3) S-Adenosyl-L-homocysteine => S-Ribosyl-L-homocysteine. S-Adenosyl-L-homocysteine + H2O <=> S-Ribosyl-L-homocysteine + Adenine (R00194, EC 3.2.2.9). Catalysed by adenosylhomocysteine nucleosidase: mtnN.
(4) S-Ribosyl-L-homocysteine => L-Homocysteine. S-Ribosyl-L-homocysteine <=> (S)-4,5-Dihydroxypentane-2,3-dione + L-Homocysteine (R01291, EC 4.4.1.21). Catalysed by S-ribosylhomocysteine lyase: luxS (YpAngola_A0890).
(5) L-Homocysteine => L-Cystathionine. Reaction R10305. No gene is listed for this step.
(6) L-Cystathionine <=> L-Cysteine. Reaction R01001. No gene is listed for this step.

[Further reactions]
S-Adenosyl-L-methionine => N-Acyl-L-homoserine lactone + 5'-Methylthioadenosine. Acyl-[acyl-carrier protein] + S-Adenosyl-L-methionine <=> Acyl-carrier protein + 5'-Methylthioadenosine + N-Acyl-L-homoserine lactone (R08940, EC 2.3.1.184). Catalysed by acyl homoserine lactone synthase: ypsI (YpAngola_A1716), ytbI (YpAngola_A0183).
1,2-Dihydroxy-5-(methylthio)pent-1-en-3-one => 3-(Methylthio)propanoate. 1,2-Dihydroxy-5-(methylthio)pent-1-en-3-one + Oxygen <=> 3-(Methylthio)propanoate + Formate + CO (R07363, EC 1.13.11.53). Catalysed by 1,2-dihydroxy-3-keto-5-methylthiopentene dioxygenase: YpAngola_A3329.
L-Homoserine => O-Acetyl-L-homoserine. Acetyl-CoA + L-Homoserine <=> CoA + O-Acetyl-L-homoserine (R01776, EC 2.3.1.31). Catalysed by homoserine O-succinyltransferase/O-acetyltransferase: metA.
O-Acetyl-L-homoserine => L-Homocysteine. O-Acetyl-L-homoserine + Thiosulfate + Thioredoxin + H+ <=> L-Homocysteine + Sulfite + Thioredoxin disulfide + Acetate (R02026). Catalysed by cystathionine gamma-synthase: metB.
O-Acetyl-L-homoserine => L-Cystathionine. O-Acetyl-L-homoserine + L-Cysteine <=> L-Cystathionine + Acetate (R03217, EC 2.5.1.48). Catalysed by cystathionine gamma-synthase: metB.
O-Succinyl-L-homoserine => 2-Oxobutanoate. O-Succinyl-L-homoserine + H2O <=> 2-Oxobutanoate + Succinate + Ammonia (R00999, EC 2.5.1.48). Catalysed by cystathionine gamma-synthase: metB.
2-Oxobutanoate <=> (S)-2-Aminobutanoate. (S)-2-Aminobutanoate + 2-Oxoglutarate <=> 2-Oxobutanoate + L-Glutamate (R10991, EC 2.6.1.42). Catalysed by branched-chain amino acid aminotransferase: ilvE (YpAngola_A0484).
(S)-2-Aminobutanoate => gamma-L-Glutamyl-L-2-aminobutyrate. ATP + L-Glutamate + (S)-2-Aminobutanoate <=> ADP + Orthophosphate + gamma-L-Glutamyl-L-2-aminobutyrate (R10993, EC 6.3.2.2). Catalysed by glutamate---cysteine ligase: gshA (YpAngola_A0891).
gamma-L-Glutamyl-L-2-aminobutyrate => Ophthalmate. ATP + gamma-L-Glutamyl-L-2-aminobutyrate + Glycine <=> ADP + Orthophosphate + Ophthalmate (R10994, EC 6.3.2.3). Catalysed by glutathione synthase: gshB (YpAngola_A3342).
O-Succinyl-L-homoserine => L-Homocysteine. O-Succinyl-L-homoserine + Hydrogen sulfide <=> L-Homocysteine + Succinate (R01288, EC 2.5.1.48). Catalysed by cystathionine gamma-synthase: metB.
L-Cysteine <=> Pyruvate. L-Cysteine + H2O <=> Hydrogen sulfide + Pyruvate + Ammonia (R00782, EC 4.4.1.13). Catalysed by cysteine-S-conjugate beta-lyase: metC1, metC2; cysteine-S-conjugate beta-lyase: YpAngola_A2760.
3-Sulfino-L-alanine => 3-Sulfinylpyruvate. 3-Sulfino-L-alanine + 2-Oxoglutarate <=> 3-Sulfinylpyruvate + L-Glutamate (R02619, EC 2.6.1.1). Catalysed by aspartate aminotransferase: YpAngola_A1976.
Mercaptopyruvate => Pyruvate. Mercaptopyruvate + Thioredoxin <=> Hydrogen sulfide + Pyruvate + Thioredoxin disulfide (R03105, EC 2.8.1.2). Catalysed by thiosulfate/3-mercaptopyruvate sulfurtransferase: sseA (YpAngola_A1333).
L-Cysteine <=> Mercaptopyruvate. L-Cysteine + 2-Oxoglutarate <=> Mercaptopyruvate + Glutamate (R00896, EC 2.6.1.1). Catalysed by aspartate aminotransferase: YpAngola_A1976.
L-Cysteate <=> 3-Sulfopyruvate. L-Cysteate + 2-Oxoglutarate <=> 3-Sulfopyruvate + L-Glutamate (R02433, EC 2.6.1.1). Catalysed by aspartate aminotransferase: YpAngola_A1976.
L-Cysteine <=> D-Cysteine (R00903, EC 5.1.1.10). Catalysed by amino-acid racemase: YpAngola_A0370.
D-Cysteine => Pyruvate. D-Cysteine + H2O <=> Hydrogen sulfide + Ammonia + Pyruvate (R01874, EC 4.4.1.15). Catalysed by D-cysteine desulfhydrase: dcyD (YpAngola_A2030).
L-Cystine => Thiocysteine. L-Cystine + H2O <=> Pyruvate + Ammonia + Thiocysteine (R02408, EC 4.4.1.13). Catalysed by cysteine-S-conjugate beta-lyase: metC1, metC2; cysteine-S-conjugate beta-lyase: YpAngola_A2760.
L-Serine => Dehydroalanine. L-Serine <=> Dehydroalanine + H2O (R00590, EC 4.3.1.17). Catalysed by L-serine dehydratase: sdaA (YpAngola_A1638).
O-Phospho-L-serine <=> 3-Phosphonooxypyruvate. O-Phospho-L-serine + 2-Oxoglutarate <=> 3-Phosphonooxypyruvate + L-Glutamate (R04173, EC 2.6.1.52). Catalysed by phosphoserine aminotransferase: serC (YpAngola_A1952).
3-Phosphonooxypyruvate <=> 3-Phospho-D-glycerate. 3-Phospho-D-glycerate + NAD+ <=> 3-Phosphonooxypyruvate + NADH + H+ (R01513, EC 1.1.1.95). Catalysed by D-3-phosphoglycerate dehydrogenase / 2-oxoglutarate reductase: serA (YpAngola_A3823), YpAngola_A1514.
O-Phospho-L-serine => L-Cysteine. O-Phospho-L-serine + Hydrogen sulfide <=> L-Cysteine + Orthophosphate (R07274, EC 2.5.1.47). Catalysed by cysteine synthase: YpAngola_A4139, YpAngola_A3043.
O-Acetyl-L-serine => S-Sulfo-L-cysteine. O-Acetyl-L-serine + Thiosulfate <=> S-Sulfo-L-cysteine + Acetate (R03132, EC 2.5.1.144). Catalysed by S-sulfo-L-cysteine synthase (O-acetyl-L-serine-dependent): cysM (YpAngola_A2765).
L-Methionine S-oxide => L-Methionine. L-Methionine + Thioredoxin disulfide + H2O <=> L-Methionine S-oxide + Thioredoxin (R02025, EC 1.8.4.14). Catalysed by L-methionine (R)-S-oxide reductase: YpAngola_A2665.
(2R)-3-Sulfolactate <=> 3-Sulfopyruvate. (2R)-3-Sulfolactate + NAD+ <=> 3-Sulfopyruvate + NADH + H+ (R07136, EC 1.1.1.37). Catalysed by malate dehydrogenase: mdh (YpAngola_A3971).

[Compounds on the reference map, across all species]
S-Adenosyl-L-methionine; S-Adenosyl-L-homocysteine; Pyruvate; L-Alanine; L-Aspartate; Glutathione; Sulfate; L-Serine; L-Methionine; Sulfite; L-Cysteine; 2-Oxobutanoate; L-Homocysteine; 5'-Methylthioadenosine; 3-Phospho-D-glycerate; L-Homoserine; Hydrogen sulfide; Methanethiol; L-Aspartate 4-semialdehyde; L-Cystine; L-Cysteate; 3-Sulfino-L-alanine; D-Cysteine; Mercaptopyruvate; O-Acetyl-L-serine; O-Phospho-L-serine; O-Acetyl-L-homoserine; O-Succinyl-L-homoserine; S-Adenosylmethioninamine; 4-Methylthio-2-oxobutanoic acid; 1-Aminocyclopropane-1-carboxylate; L-Homocystine; Thiocysteine; Dehydroalanine; L-Cystathionine; (S)-2-Aminobutanoate; L-Methionine S-oxide; 4-Phospho-L-aspartate; 5-Methylthio-D-ribose; N-Formylmethionine; 3-Phosphonooxypyruvate; S-Inosyl-L-homocysteine; S-Ribosyl-L-homocysteine; S-Methyl-5-thio-D-ribose 1-phosphate; S-Methyl-5-thio-D-ribulose 1-phosphate; Nicotianamine; Aminoacyl-L-methionine; S-Glutathionyl-L-cysteine; 3-Sulfinylpyruvate; 3-Sulfopyruvate; 3-Mercaptolactate; S-Sulfo-L-cysteine; Ethylene; 3-(Methylthio)propanoate; Sulfur dioxide; 1-Deoxy-D-xylulose 5-phosphate; HSO3-; (S)-3-Sulfolactate; (2R)-3-Sulfolactate; 1,2-Dihydroxy-5-(methylthio)pent-1-en-3-one; 2,3-Diketo-5-methylthiopentyl-1-phosphate; 2-Hydroxy-3-keto-5-methylthiopentenyl-1-phosphate; N-Acyl-L-homoserine lactone; 5'-S-Methyl-5'-thioinosine; gamma-L-Glutamyl-L-2-aminobutyrate; Ophthalmate; S-Methyl-1-thio-D-xylulose 5-phosphate

This pathway is Cysteine and methionine metabolism - Yersinia pestis Angola.
KEGG pathway ypg00270
Class: Metabolism > Amino acid metabolism

Cysteine and methionine are sulfur-containing amino acids. Cysteine is synthesized from serine through different pathways in different organism groups. In bacteria and plants, cysteine is converted from serine (via acetylserine) by transfer of hydrogen sulfide. In animals, methionine-derived homocysteine is used as sulfur source and its condensation product with serine (cystathionine) is converted to cysteine. Cysteine is metabolized to pyruvate in multiple routes. Methionine is an essential amino acid, which animals cannot synthesize. In bacteria and plants, methionine is synthesized from aspartate. S-Adenosylmethionine (SAM), synthesized from methionine and ATP, is a methyl group donor in many important transfer reactions including DNA methylation for regulation of gene expression. SAM may also be used to regenerate methionine in the methionine salvage pathway.

[Modules complete in this genome]
Cysteine biosynthesis, serine => cysteine (M00021)
Methionine salvage pathway (M00034)
Methionine biosynthesis, aspartate => homoserine => methionine (M00017)

[Related pathways]
Glycolysis / Gluconeogenesis; Alanine, aspartate and glutamate metabolism; Glycine, serine and threonine metabolism; Valine, leucine and isoleucine biosynthesis; Taurine and hypotaurine metabolism; Glutathione metabolism; Pyruvate metabolism; Propanoate metabolism; Pantothenate and CoA biosynthesis; Terpenoid backbone biosynthesis; Sulfur metabolism
